Thiamine metabolism in Caulobacter vibrioides CB15
Subsystem of KBase model GCF_000006905.1, a genome-scale metabolic model of Caulobacter vibrioides CB15. It holds 6 reactions and 5 genes.
The model file names no subsystems; reactions are grouped by the subsystem or pathway that their identifiers have in BiGG, VMH, KEGG or MetaCyc, so a group may be only a fragment of its pathway.

1. ATP:4-amino-5-hydroxymethyl-2-methylpyrimidine 5-phosphotransferase (rxn02484_c0), EC 2.7.1.49
   ATP + Toxopyrimidine <-> ADP + H+ + 4-Amino-5-phosphomethyl-2-methylpyrimidine  (cytosol)
   Genes: CC_3223
   KEGG R03471

2. ATP:4-amino-2-methyl-5-phosphomethylpyrimidine phosphotransferase (rxn03108_c0), EC 2.7.4.7
   ATP + H+ + 4-Amino-5-phosphomethyl-2-methylpyrimidine <-> ADP + 4-Amino-2-methyl-5-diphosphomethylpyrimidine  (cytosol)
   Genes: CC_3223
   KEGG R04509

3. 2-methyl-4-amino-5-hydroxymethylpyrimidine-diphosphate:4-methyl-5-(2-phosphoethyl)-thiazole 2-methyl-4-aminopyridine-5-methenyltransferase (rxn02305_c0), EC 2.5.1.3
   4-Methyl-5--2-phosphoethyl-thiazole + 4-Amino-2-methyl-5-diphosphomethylpyrimidine <-> PPi + Thiamine phosphate  (cytosol)
   Genes: CC_3264
   KEGG R03223

4. ATP:thiamin-phosphate phosphotransferase (rxn00438_c0), EC 2.7.4.16
   ATP + H+ + Thiamine phosphate <-> ADP + TPP  (cytosol)
   Genes: CC_1361
   KEGG R00617

5. glycine oxidase (rxn07295_c0), EC 1.4.3.19
   Glycine -> 3 H+ + Iminoglycine  (cytosol)
   Genes: CC_2329
   KEGG R07463

6. 1-Deoxy-D-xylulose-5-phosphate pyruvate-lyase (carboxylating) (rxn03909_c0), EC 2.2.1.7
   Pyruvate + H+ + Glyceraldehyde3-phosphate -> CO2 + 1-deoxy-D-xylulose5-phosphate  (cytosol)
   Genes: CC_2068
   KEGG R05636